Folate Metabolism in an organism or community that the file does not name
Subsystem of 23974 (SBRG/Pseudomonas_putida_GEMs), a genome-scale metabolic model of an organism or community that the file does not name. It holds 11 reactions and 19 genes.
The model file names no subsystems; reactions are grouped by the subsystem or pathway that their identifiers have in BiGG, VMH, KEGG or MetaCyc, so a group may be only a fragment of its pathway.

1. Glycolaldehyde dehydrogenase, EC 1.2.1.21
   Glycolaldehyde + H2O + NAD+ => Glycolate + 2 H+ + NADH  (cytosol)
   Genes: PP_2680 or PP_0545

2. 2 amino 4 hydroxy 6 hydroxymethyldihydropteridine diphosphokinase, EC 2.7.6.3
   2 Amino 4 hydroxy 6 hydroxymethyl 7 8 dihydropteridine + ATP => 2 Amino 4 hydroxy 6 hydroxymethyl 7 8 dihydropteridine diphosphate + AMP + H+  (cytosol)
   Genes: PP_4698 or PP_0393

3. dihydropteroate synthase, EC 2.5.1.15
   2 Amino 4 hydroxy 6 hydroxymethyl 7 8 dihydropteridine diphosphate + 4-Aminobenzoate => Dihydropteroate + Diphosphate  (cytosol)
   Genes: PP_4717

4. 5 formethyltetrahydrofolate cyclo ligase, EC 6.3.3.2
   5-Formyltetrahydrofolate + ATP => ADP + 5,10-Methenyltetrahydrofolate + Phosphate  (cytosol)
   Genes: PP_5203

5. methenyltetrahydrofolate cyclohydrolase, EC 3.5.4.9
   H2O + 5,10-Methenyltetrahydrofolate <=> 10-Formyltetrahydrofolate + H+  (cytosol)
   Genes: PP_2265

6. formyltetrahydrofolate deformylase, EC 3.5.1.10
   10-Formyltetrahydrofolate + H2O => Formate + H+ + 5,6,7,8-Tetrahydrofolate  (cytosol)
   Genes: PP_0327 or PP_1367

7. Glycine Cleavage System, EC 1.4.4.2, 1.8.1.4, 2.1.2.10
   Glycine + NAD+ + 5,6,7,8-Tetrahydrofolate => CO2 + 5,10-Methylenetetrahydrofolate + NADH + Ammonium  (cytosol)
   Genes: (PP_5193 and PP_5192 and PP_5194 and PP_4187) or (PP_0989 and PP_0988 and PP_0986 and PP_4187)

8. methylenetetrahydrofolate dehydrogenase NADP, EC 1.5.1.5
   5,10-Methylenetetrahydrofolate + NADP+ <=> 5,10-Methenyltetrahydrofolate + NADPH  (cytosol)
   Genes: PP_2265

9. Tetrahydrofolate aminomethyltransferase, EC 2.1.2.10
   H2O + 5,10-Methenyltetrahydrofolate => 5-Formyltetrahydrofolate + H+  (cytosol)
   Genes: PP_0671 or PP_0322

10. Aminomethyltransferase, EC 2.1.2.10
   5-Formyltetrahydrofolate + H+ => H2O + 5,10-Methenyltetrahydrofolate  (cytosol)
   Genes: PP_0986 or PP_5194

11. 5 10 methylenetetrahydrofolate reductase NADH, EC 1.5.1.20
   2 H+ + 5,10-Methylenetetrahydrofolate + NADH => 5-Methyltetrahydrofolate + NAD+  (cytosol)
   Genes: PP_4977

Genes: PP_4717, PP_5203, PP_0327, PP_1367, PP_2680, PP_0545, PP_5193, PP_5192, PP_5194, PP_4187, PP_0989, PP_0988, PP_0986, PP_4698, PP_0393, PP_2265, PP_4977, PP_0671, PP_0322